Cardiolipin Biosynthesis CL(18:2(9Z,12Z)/20:5(5Z,8Z,11Z,14Z,17Z)/18:0/22:5(4Z,7Z,10Z,13Z,16Z)) (PW302093)

Organism: Mus musculus
Category: Metabolic
Propagated by homology from PW220045

Description:
Cardiolipin (CL) is an important component of the inner mitochondrial membrane where it constitutes about 20% of the total lipid composition. It is essential for the optimal function of numerous enzymes that are involved in mitochondrial energy metabolism (Wikipedia). Cardiolipin biosynthesis occurs mainly in the mitochondria, but there also exists an alternative synthesis route for CDP-diacylglycerol that takes place in the endoplasmic reticulum. This second route may supplement this pathway. All membrane-localized enzymes are coloured dark green in the image. First, dihydroxyacetone phosphate (or glycerone phosphate) from glycolysis is used by the cytosolic enzyme glycerol-3-phosphate dehydrogenase [NAD(+)] to synthesize sn-glycerol 3-phosphate. Second, the mitochondrial outer membrane enzyme glycerol-3-phosphate acyltransferase esterifies an acyl-group to the sn-1 position of sn-glycerol 3-phosphate to form 1-acyl-sn-glycerol 3-phosphate (lysophosphatidic acid or LPA). Third, the enzyme 1-acyl-sn-glycerol-3-phosphate acyltransferase converts LPA into phosphatidic acid (PA or 1,2-diacyl-sn-glycerol 3-phosphate) by esterifying an acyl-group to the sn-2 position of the glycerol backbone. PA is then transferred to the inner mitochondrial membrane to continue cardiolipin synthesis. Fourth, magnesium-dependent phosphatidate cytidylyltransferase catalyzes the conversion of PA into CDP-diacylglycerol. Fifth, CDP-diacylglycerol--glycerol-3-phosphate 3-phosphatidyltransferase synthesizes phosphatidylglycerophosphate (PGP). Sixth, phosphatidylglycerophosphatase and protein-tyrosine phosphatase dephosphorylates PGP to form phosphatidylglycerol (PG). Last, cardiolipin synthase catalyzes the synthesis of cardiolipin by transferring a phosphatidyl group from a second CDP-diacylglycerol to PG. It requires a divalent metal cation cofactor.

Reactions among these elements:
1. Dihydroxyacetone phosphate + NADH => Glycerol 3-phosphate + NAD; catalysed by Glycerol-3-phosphate dehydrogenase [NAD(+)], cytoplasmic (Gpd1)
2. CDP-DG(18:2(9Z,12Z)/20:5(5Z,8Z,11Z,14Z,17Z)) + Glycerol 3-phosphate => PGP(18:2(9Z,12Z)/20:5(5Z,8Z,11Z,14Z,17Z)) + Cytidine monophosphate; catalysed by CDP-diacylglycerol--glycerol-3-phosphate 3-phosphatidyltransferase, mitochondrial
3. Linoleoyl-CoA + Glycerol 3-phosphate => Coenzyme A + LysoPA(18:2(9Z,12Z)/0:0); catalysed by Glycerol-3-phosphate acyltransferase (Gpam), glycerol-3-phosphate acyltransferase
4. LysoPA(18:2(9Z,12Z)/0:0) + Eicosapentaenoyl-CoA => Coenzyme A + PA(18:2(9Z,12Z)/20:5(5Z,8Z,11Z,14Z,17Z)); catalysed by 1-Acyl-sn-glycerol-3-phosphate acyltransferase epsilon

Proteins:
Glycerol-3-phosphate dehydrogenase [NAD(+)], cytoplasmic (Gpd1, P13707); Glycerol-3-phosphate dehydrogenase [NAD(+)], cytoplasmic (Gpd1, Q5DTS5); 1-Acyl-sn-glycerol-3-phosphate acyltransferase epsilon (Agpat5, Q9D1E8); 1-acyl-sn-glycerol-3-phosphate acyltransferase epsilon (Agpat5, Q8CGN6); Phosphatidate cytidylyltransferase 2 (Cds2, Q99L43); Phosphatidate cytidylyltransferase 2 (Cds2, Q6NSU1); CDP-diacylglycerol--glycerol-3-phosphate 3-phosphatidyltransferase, mitochondrial (Pgs1, Q8BHF7); CDP-diacylglycerol--glycerol-3-phosphate 3-phosphatidyltransferase, mitochondrial (Pgs1, Q8R4R7); Phosphatidylglycerophosphatase and protein-tyrosine phosphatase 1 (Ptpmt1, Q66GT5); Phosphatidylglycerophosphatase and protein-tyrosine phosphatase 1 (Ptpmt1, Q9D622); Glycerol-3-phosphate acyltransferase; Cardiolipin synthase

Genes in the diagram:
Gpam, Crls1

Metabolites:
CDP-DG(18:0/22:5(4Z,7Z,10Z,13Z,16Z)); CDP-DG(18:2(9Z,12Z)/20:5(5Z,8Z,11Z,14Z,17Z)); Coenzyme A; Cytidine monophosphate; Cytidine triphosphate; Dihydroxyacetone phosphate; Eicosapentaenoyl-CoA; Glycerol 3-phosphate; Hydrogen Ion; Linoleoyl-CoA; LysoPA(18:2(9Z,12Z)/0:0); NAD; NADH; PA(18:2(9Z,12Z)/20:5(5Z,8Z,11Z,14Z,17Z)); PG(16:0/16:0); PGP(18:2(9Z,12Z)/20:5(5Z,8Z,11Z,14Z,17Z)); Phosphate; Pyrophosphate; Water